AGORA2 Streptococcus mutans TCI 86: Nucleotide salvage pathway
Organism: Streptococcus mutans TCI 86
4 reactions and 8 genes.

1. Adenine Phosphoribosyltransferase, EC 2.4.2.7, 2.4.2.8
   Adenine + 5-Phospho-alpha-D-ribose 1-diphosphate -> AMP + Diphosphate  (cytosol)
   Genes: K5I_RS0106330 or WP_002266213.1
   Rhea 16612; KEGG R00190; MetaNetX MNXR95482

2. Guanine Phosphoribosyltransferase, EC 2.4.2.22, 2.4.2.7, 2.4.2.8
   Guanine + 5-Phospho-alpha-D-ribose 1-diphosphate -> GMP + Diphosphate  (cytosol)
   Genes: hpt or K5I_RS0100060
   Rhea 25427; KEGG R01229; MetaNetX MNXR100409

3. Hypoxanthine Phosphoribosyltransferase (Hypoxanthine), EC 2.4.2.8
   Hypoxanthine + 5-Phospho-alpha-D-ribose 1-diphosphate -> IMP + Diphosphate  (cytosol)
   Genes: hpt or K5I_RS0100060
   Rhea 17976; KEGG R01132; MetaNetX MNXR100752

4. uracil phosphoribosyltransferase, EC 2.4.2.9
   5-Phospho-alpha-D-ribose 1-diphosphate + uracil -> Diphosphate + UMP  (cytosol)
   Genes: (WP_025988425.1 or K5I_RS0103720 or K5I_RS0107310 or upp) and K5I_RS0103720
   KEGG R00966; MetaNetX MNXR105142

Genes: K5I_RS0106330, WP_002266213.1, hpt, K5I_RS0100060, WP_025988425.1, K5I_RS0103720, K5I_RS0107310, upp